SRR9274992.asm1 (Gibbons-Lab/2021_microbiome_course_data): Citric Acid Cycle
Organism: an organism or community that the file does not name
13 reactions and 16 genes.
The model file names no subsystems; reactions are grouped by the subsystem or pathway that their identifiers have in BiGG, VMH, KEGG or MetaCyc, so a group may be only a fragment of its pathway.

1. FRD, EC 1.3.5.1
   FADH2 + Fumarate → FAD + Succinate  (cytosol)
   Genes: k141_29_98 or (k141_29_98 and k141_29_99)

2. Succinyl-CoA synthetase (ADP-forming), EC 6.2.1.5
   ATP + CoA + Succinate ⇌ ADP + Phosphate + Succinyl-CoA  (cytosol)
   Genes: k141_49_227 and k141_49_228

3. Fumarate reductase
   Fumarate + Menaquinol 8 → Menaquinone 8 + Succinate  (cytosol)
   Genes: k141_19_73 or k141_29_98 or (k141_29_98 and k141_29_99)

4. Fumarate reductase, EC 1.3.99.1
   2-Demethylmenaquinol 8 + Fumarate → 2-Demethylmenaquinone 8 + Succinate  (cytosol)
   Genes: k141_19_73 or k141_29_98 or (k141_29_98 and k141_29_99)

5. Fumarase, EC 4.2.1.2
   Fumarate + H2O ⇌ L-Malate  (cytosol)
   Genes: k141_41_66

6. Malate dehydrogenase, EC 1.1.1.299, 1.1.1.37
   L-Malate + NAD+ ⇌ H+ + NADH + Oxaloacetate  (cytosol)
   Genes: k141_10_12 or k141_6_17

7. Citrate synthase, EC 2.3.3.1, 2.3.3.16, 2.3.3.3
   Acetyl-CoA + H2O + Oxaloacetate → Citrate + CoA + H+  (cytosol)
   Genes: k141_8_30

8. Aconitate hydratase, EC 4.2.1.3
   Citrate ⇌ Isocitrate  (cytosol)
   Genes: k141_19_53 or k141_3_29 or (k141_3_29 and k141_3_30)

9. Aconitase (half-reaction B, Isocitrate hydro-lyase), EC 4.2.1.3
   Cis-Aconitate + H2O ⇌ Isocitrate  (cytosol)
   Genes: k141_19_53 or k141_3_29

10. Isocitrate dehydrogenase (NADP), EC 1.1.1.42
   Isocitrate + NADP+ ⇌ 2-Oxoglutarate + CO2 + NADPH  (cytosol)
   Genes: k141_10_48 or k141_9_11

11. 2-Oxogluterate dehydrogenase, EC 1.2.1.52, 1.2.4.2, 1.8.1.4, 2.3.1.61
   2-Oxoglutarate + CoA + NAD+ → CO2 + NADH + Succinyl-CoA  (cytosol)
   Genes: k141_30_3 or k141_49_99

12. Aconitase (half-reaction A, Citrate hydro-lyase), EC 4.2.1.3
   Citrate ⇌ Cis-Aconitate + H2O  (cytosol)
   Genes: k141_19_53 or k141_3_29

13. Succinate dehydrogenase, EC 1.3.5.1
   FADH2 + Fumarate → FAD + Succinate  (cytosol)
   Genes: k141_29_98 or (k141_29_98 and k141_29_99)

Genes: k141_19_53, k141_3_29, k141_3_30, k141_30_3, k141_49_99, k141_8_30, k141_29_98, k141_29_99, k141_19_73, k141_41_66, k141_10_48, k141_9_11, k141_10_12, k141_6_17, k141_49_227, k141_49_228